Pathway: Metabolic pathways - Achromobacter sp. B7 (part 7 of 9)
KEGG pathway achb01100
Organism: Achromobacter sp. B7 (Prokaryotes > Bacteria > Betaproteobacteria > Achromobacter)
The steps and any description are KEGG's general ones. This genome's genes are matched to them by orthology.

Further reactions:
* L-Aspartate <=> D-Aspartate (R00491, EC 5.1.1.13). Catalysed by aspartate racemase: DVB37_09470, DVB37_13005.
* Pyruvate <=> (S)-Lactate. (S)-Lactate + 2 Ferricytochrome c <=> Pyruvate + 2 Ferrocytochrome c + 2 H+ (R00196, EC 1.1.2.3). Catalysed by L-lactate dehydrogenase (cytochrome): DVB37_00070, DVB37_13100, DVB37_14420.
* Acetate <=> Acetyl-CoA. ATP + Acetate + CoA <=> ADP + Acetyl-CoA + Orthophosphate (R00229, EC 6.2.1.13). Catalysed by acetate---CoA ligase (ADP-forming): DVB37_15045, DVB37_17805, DVB37_18665, DVB37_19090, DVB37_24945.
* Acetate <=> Acetyl adenylate. ATP + Acetate <=> Diphosphate + Acetyl adenylate (R00316, EC 6.2.1.1). Catalysed by acetyl-CoA synthetase: acs, DVB37_09550.
* Acetyl adenylate <=> Acetyl-CoA. Acetyl adenylate + CoA <=> AMP + Acetyl-CoA (R00236, EC 6.2.1.1). Catalysed by acetyl-CoA synthetase: acs, DVB37_09550.
* Acetaldehyde <=> Acetate. Acetaldehyde + NAD+ + H2O <=> Acetate + NADH + H+ (R00710, EC 1.2.1.3). Catalysed by aldehyde dehydrogenase (NAD+): DVB37_09895, DVB37_24550.
* Acetaldehyde <=> Acetate. Acetaldehyde + NADP+ + H2O <=> Acetate + NADPH + H+ (R00711, EC 1.2.1.-). Catalysed by aldehyde dehydrogenase: DVB37_01610.
* Acetaldehyde <=> Phosphonoacetaldehyde. Phosphonoacetaldehyde + H2O <=> Acetaldehyde + Orthophosphate (R00747, EC 3.11.1.1). Catalysed by phosphonoacetaldehyde hydrolase: DVB37_07230.
* Methylphosphonate <=> alpha-D-Ribose 1-methylphosphonate 5-triphosphate. ATP + Methylphosphonate <=> alpha-D-Ribose 1-methylphosphonate 5-triphosphate + Adenine (R10185, EC 2.7.8.37). Catalysed by alpha-D-ribose 1-methylphosphonate 5-triphosphate synthase subunit PhnL: phnL (DVB37_21445); alpha-D-ribose 1-methylphosphonate 5-triphosphate synthase subunit PhnI: DVB37_21460; alpha-D-ribose 1-methylphosphonate 5-triphosphate synthase subunit PhnH: phnH (DVB37_21465); alpha-D-ribose 1-methylphosphonate 5-triphosphate synthase subunit PhnG: phnG (DVB37_21470).
* alpha-D-Ribose 1-methylphosphonate 5-triphosphate <=> alpha-D-Ribose 1-methylphosphonate 5-phosphate. alpha-D-Ribose 1-methylphosphonate 5-triphosphate + H2O <=> alpha-D-Ribose 1-methylphosphonate 5-phosphate + Diphosphate (R10186, EC 3.6.1.63). Catalysed by alpha-D-ribose 1-methylphosphonate 5-triphosphate diphosphatase: DVB37_21440, DVB37_21480.
* alpha-D-Ribose 1-methylphosphonate 5-phosphate <=> alpha-D-Ribose 1,2-cyclic phosphate 5-phosphate. alpha-D-Ribose 1-methylphosphonate 5-phosphate + S-Adenosyl-L-methionine + Reduced acceptor <=> alpha-D-Ribose 1,2-cyclic phosphate 5-phosphate + Methane + L-Methionine + 5'-Deoxyadenosine + Acceptor (R10204, EC 4.7.1.1). Catalysed by alpha-D-ribose 1-methylphosphonate 5-phosphate C-P lyase: DVB37_21455.
* D-Ribose 1,5-bisphosphate <=> 5-Phospho-alpha-D-ribose 1-diphosphate. D-Ribose 1,5-bisphosphate + ATP <=> 5-Phospho-alpha-D-ribose 1-diphosphate + ADP (R06836, EC 2.7.4.23). Catalysed by ribose 1,5-bisphosphokinase: phnN (DVB37_21490).
* Pyruvate <=> (R)-Lactate. (R)-Lactate + 2 Ferricytochrome c <=> Pyruvate + 2 Ferrocytochrome c + 2 H+ (R00197, EC 1.1.2.4). Catalysed by D-lactate dehydrogenase (cytochrome): DVB37_07645.
* Acetyl phosphate <=> Acetate. Acetyl phosphate + H2O <=> Acetate + Orthophosphate (R00317, EC 3.6.1.7). Catalysed by acylphosphatase: DVB37_00060.
* Pyruvate <=> Acetyl-CoA. Pyruvate + CoA + NAD+ <=> Acetyl-CoA + CO2 + NADH + H+ (R00209, EC 1.2.1.104). Catalysed by pyruvate dehydrogenase E1 component: mdeB (DVB37_06430), aceE (DVB37_09480), aceE (DVB37_10295); dihydrolipoyl dehydrogenase: lpdA, DVB37_12585; pyruvate dehydrogenase E2 component (dihydrolipoyllysine-residue acetyltransferase): aceF (DVB37_10300), DVB37_25540.
* Pyruvate <=> (S)-Lactate. (S)-Lactate + NAD+ <=> Pyruvate + NADH + H+ (R00703, EC 1.1.1.27). Catalysed by L-lactate dehydrogenase: DVB37_26595.
* Pyruvate <=> (R)-Lactate. (R)-Lactate + NAD+ <=> Pyruvate + NADH + H+ (R00704, EC 1.1.1.28). Catalysed by D-lactate dehydrogenase (quinone): DVB37_10685.
* Pyruvate <=> L-Cysteine. L-Cysteine + H2O <=> Hydrogen sulfide + Pyruvate + Ammonia (R00782, EC 4.4.1.13). Catalysed by cysteine-S-conjugate beta-lyase: metC.
* L-Cystine <=> Thiocysteine. L-Cystine + H2O <=> Pyruvate + Ammonia + Thiocysteine (R02408, EC 4.4.1.13). Catalysed by cysteine-S-conjugate beta-lyase: metC.
* L-Cysteate <=> 3-Sulfopyruvate. L-Cysteate + 2-Oxoglutarate <=> 3-Sulfopyruvate + L-Glutamate (R02433, EC 2.6.1.1). Catalysed by aspartate aminotransferase: DVB37_02525, DVB37_12075, DVB37_14115, DVB37_14370.
* Pyruvate <=> D-Alanine. D-Alanine + 2-Oxoglutarate <=> Pyruvate + D-Glutamate (R01148, EC 2.6.1.21). Catalysed by D-alanine transaminase: DVB37_27250.
* D-Alanine <=> D-Alanyl-D-alanine. ATP + 2 D-Alanine <=> ADP + Orthophosphate + D-Alanyl-D-alanine (R01150, EC 6.3.2.4). Catalysed by D-alanine-D-alanine ligase: DVB37_03410.
* D-Alanine <=> O-D-Alanyl-poly(ribitol phosphate). ATP + D-Alanine + Poly(ribitol phosphate) <=> AMP + Diphosphate + O-D-Alanyl-poly(ribitol phosphate) (R02718, EC 6.1.1.13). Catalysed by D-alanine--poly(phosphoribitol) ligase subunit 1: DVB37_02675; D-alanine--poly(phosphoribitol) ligase subunit 2: DVB37_02655.
* Pyruvate <=> D-Alanine. D-Amino acid + Pyruvate <=> 2-Oxo acid + D-Alanine (R01344, EC 2.6.1.21). Catalysed by D-alanine transaminase: DVB37_27250.
* Pyruvate <=> Mercaptopyruvate. Mercaptopyruvate + Thioredoxin <=> Hydrogen sulfide + Pyruvate + Thioredoxin disulfide (R03105, EC 2.8.1.2). Catalysed by thiosulfate/3-mercaptopyruvate sulfurtransferase: DVB37_07205.
* Pyruvate <=> Acetate. Pyruvate + Ubiquinone + H2O <=> Acetate + Ubiquinol + CO2 (R03145, EC 1.2.5.1). Catalysed by pyruvate dehydrogenase (quinone): DVB37_13725.
* 3-Sulfinylpyruvate <=> 3-Sulfino-L-alanine. 3-Sulfino-L-alanine + 2-Oxoglutarate <=> 3-Sulfinylpyruvate + L-Glutamate (R02619, EC 2.6.1.1). Catalysed by aspartate aminotransferase: DVB37_02525, DVB37_12075, DVB37_14115, DVB37_14370.
* 3-Sulfino-L-alanine <=> Sulfur dioxide. 3-Sulfino-L-alanine <=> L-Alanine + Sulfur dioxide (R00863, EC 4.1.1.12). Catalysed by aspartate 4-decarboxylase: DVB37_06875, DVB37_19495.
* L-Cysteine + [Enzyme]-cysteine <=> [Enzyme]-S-sulfanylcysteine. [Enzyme]-cysteine + L-Cysteine <=> [Enzyme]-S-sulfanylcysteine + L-Alanine (R07460, EC 2.8.1.7). Catalysed by cysteine desulfurase: DVB37_15990.
* Sulfoacetaldehyde <=> Acetyl phosphate. Sulfoacetaldehyde + Orthophosphate <=> Acetyl phosphate + Sulfite (R05651, EC 2.3.3.15). Catalysed by sulfoacetaldehyde acetyltransferase: xsc (DVB37_11045).
* Taurine <=> Sulfoacetaldehyde. Taurine + H2O + 2 Ferricytochrome c <=> Sulfoacetaldehyde + Ammonia + 2 Ferrocytochrome c + 2 H+ (R01685, EC 1.4.2.-). Catalysed by taurine dehydrogenase small subunit: DVB37_11055; taurine dehydrogenase large subunit: DVB37_11060.
* Pyruvate <=> (R)-Lactate. (R)-Lactate + Quinone <=> Pyruvate + Hydroquinone (R11591, EC 1.1.5.12). Catalysed by D-lactate dehydrogenase (quinone): DVB37_10685.
* Mercaptopyruvate <=> L-Cysteine. L-Cysteine + 2-Oxoglutarate <=> Mercaptopyruvate + Glutamate (R00896, EC 2.6.1.1). Catalysed by aspartate aminotransferase: DVB37_02525, DVB37_12075, DVB37_14115, DVB37_14370.
* Phosphoenolpyruvate <=> Pyruvate. Nucleoside triphosphate + Pyruvate <=> NDP + Phosphoenolpyruvate (R02320, EC 2.7.1.40). Catalysed by pyruvate kinase: pyk.
* 2-Oxoglutarate <=> Succinyl-CoA. 2-Oxoglutarate + CoA + NAD+ <=> Succinyl-CoA + CO2 + NADH + H+ (R08549, EC 1.2.1.105). Catalysed by 2-oxoglutarate dehydrogenase E1 component: DVB37_06480; dihydrolipoyl dehydrogenase: lpdA, DVB37_12585; 2-oxoglutarate dehydrogenase E2 component (dihydrolipoamide succinyltransferase): DVB37_06485.
* (3S)-Citramalyl-CoA <=> Itaconyl-CoA. (3S)-Citramalyl-CoA <=> Itaconyl-CoA + H2O (R02491, EC 4.2.1.56). Catalysed by itaconyl-CoA hydratase / mesaconyl-C4 CoA hydratase: DVB37_03995.
* (3S)-Citramalyl-CoA <=> (S)-2-Methylmalate. Succinyl-CoA + (S)-2-Methylmalate <=> Succinate + (3S)-Citramalyl-CoA (R03154, EC 2.8.3.22). Catalysed by itaconate CoA-transferase: DVB37_04000.
* Succinate semialdehyde <=> 2,4-Dihydroxyhept-2-enedioate. Succinate semialdehyde + Pyruvate <=> 2,4-Dihydroxyhept-2-enedioate (R01647, EC 4.1.2.52). Catalysed by 4-hydroxy-2-oxoheptanedioate aldolase: DVB37_11175, hpaI (DVB37_16890).
* 2-Methylpropanoyl-CoA <=> 2-Methylprop-2-enoyl-CoA. 2-Methylpropanoyl-CoA + Acceptor <=> 2-Methylprop-2-enoyl-CoA + Reduced acceptor (R02661, EC 1.3.8.1, 1.3.8.7). Catalysed by butyryl-CoA dehydrogenase: DVB37_12340; acyl-CoA dehydrogenase: DVB37_10645, DVB37_12820, DVB37_24935.
* 2-Methylprop-2-enoyl-CoA <=> (S)-3-Hydroxyisobutyryl-CoA. 2-Methylprop-2-enoyl-CoA + H2O <=> (S)-3-Hydroxyisobutyryl-CoA (R04224, EC 4.2.1.17). Catalysed by enoyl-CoA hydratase: DVB37_01735; 3-hydroxyacyl-CoA dehydrogenase / enoyl-CoA hydratase / 3-hydroxybutyryl-CoA epimerase: DVB37_18240.
* (S)-3-Hydroxyisobutyrate <=> (S)-Methylmalonate semialdehyde. (S)-3-Hydroxyisobutyrate + NAD+ <=> (S)-Methylmalonate semialdehyde + NADH + H+ (R05066, EC 1.1.1.31). Catalysed by 3-hydroxyisobutyrate dehydrogenase: mmsB (DVB37_10870), DVB37_15780.
* (S)-Methylmalonate semialdehyde <=> Propanoyl-CoA. (S)-Methylmalonate semialdehyde + CoA + NAD+ <=> Propanoyl-CoA + CO2 + NADH + H+ (R00935, EC 1.2.1.27). Catalysed by malonate-semialdehyde dehydrogenase (acetylating) / methylmalonate-semialdehyde dehydrogenase: mmsA.
* (S)-Methylmalonate semialdehyde <=> Methylmalonate. (S)-Methylmalonate semialdehyde + NAD+ + H2O <=> Methylmalonate + NADH + H+ (R03869, EC 1.2.1.3). Catalysed by aldehyde dehydrogenase (NAD+): DVB37_09895, DVB37_24550.
* (S)-Methylmalonate semialdehyde <=> L-3-Aminoisobutanoate. L-Alanine + (S)-Methylmalonate semialdehyde <=> Pyruvate + L-3-Aminoisobutanoate (R04187, EC 2.6.1.18). Catalysed by beta-alanine--pyruvate transaminase: DVB37_06165, DVB37_24160.
* 2-Methylpropanoyl-CoA <=> [Dihydrolipoyllysine-residue (2-methylpropanoyl)transferase] S-(2-methylpropanoyl)dihydrolipoyllysine. 2-Methylpropanoyl-CoA + Enzyme N6-(dihydrolipoyl)lysine <=> CoA + [Dihydrolipoyllysine-residue (2-methylpropanoyl)transferase] S-(2-methylpropanoyl)dihydrolipoyllysine (R02662, EC 2.3.1.168). Catalysed by 2-oxoisovalerate dehydrogenase E2 component (dihydrolipoyl transacylase): DVB37_09955.
* D-Phenylalanine <=> Phenylpyruvate. D-Phenylalanine + H2O + Quinone <=> Phenylpyruvate + Ammonia + Hydroquinone (R01374, EC 1.4.5.1). Catalysed by D-amino-acid dehydrogenase: DVB37_08480, DVB37_09395, DVB37_12375, DVB37_17415, DVB37_23275.
* Phenylpyruvate <=> 2-Hydroxyphenylacetate. Phenylpyruvate + Oxygen <=> 2-Hydroxyphenylacetate + CO2 (R01372, EC 1.13.11.27). Catalysed by 4-hydroxyphenylpyruvate dioxygenase: hppD.
* D-Phenylalanine <=> Phenylpyruvate. D-Phenylalanine + 2-Oxoglutarate <=> Phenylpyruvate + D-Glutamate (R01582, EC 2.6.1.21). Catalysed by D-alanine transaminase: DVB37_27250.
* L-Phenylalanine <=> 2-Phenylacetamide. L-Phenylalanine + Oxygen <=> 2-Phenylacetamide + CO2 + H2O (R00690, EC 1.13.12.9). Catalysed by phenylalanine 2-monooxygenase: DVB37_02190.
* 2-Phenylacetamide <=> Phenylacetic acid. 2-Phenylacetamide + H2O <=> Phenylacetic acid + Ammonia (R02540, EC 3.5.1.4). Catalysed by amidase: DVB37_00775, DVB37_08090, DVB37_11600, DVB37_20140, DVB37_23240, DVB37_23325.
* Phenylacetic acid <=> Phenylacetaldehyde. Phenylacetaldehyde + NAD+ + H2O <=> Phenylacetic acid + NADH + H+ (R02536, EC 1.2.1.39). Catalysed by phenylacetaldehyde dehydrogenase: DVB37_08340.
* 2,5-Dihydroxybenzoate <=> Maleylpyruvate. 2,5-Dihydroxybenzoate + Oxygen <=> Maleylpyruvate (R02656, EC 1.13.11.4). Catalysed by gentisate 1,2-dioxygenase: DVB37_01945, gtdA (DVB37_25350).
* 3-Fumarylpyruvate <=> Fumarate + Pyruvate. 3-Fumarylpyruvate + H2O <=> Fumarate + Pyruvate (R01085, EC 3.7.1.20). Catalysed by fumarylpyruvate hydrolase: DVB37_07570, DVB37_25355.
* 4-Hydroxyphenylacetaldehyde <=> 4-Hydroxyphenylacetate. 4-Hydroxyphenylacetaldehyde + NAD+ + H2O <=> 4-Hydroxyphenylacetate + NADH + H+ (R02695, EC 1.2.1.39). Catalysed by phenylacetaldehyde dehydrogenase: DVB37_08340.
* Itaconate <=> Itaconyl-CoA. ATP + Itaconate + CoA <=> ADP + Orthophosphate + Itaconyl-CoA (R02404, EC 6.2.1.5). Catalysed by succinyl-CoA synthetase alpha subunit: DVB37_07485; succinyl-CoA synthetase beta subunit: DVB37_07480.
* Itaconate <=> Itaconyl-CoA. Succinyl-CoA + Itaconate <=> Succinate + Itaconyl-CoA (R02407, EC 2.8.3.-). Catalysed by itaconate CoA-transferase: DVB37_04000.
* 2-Aminomuconate <=> gamma-Oxalocrotonate. 2-Aminomuconate + H2O <=> gamma-Oxalocrotonate + Ammonia (R03887, EC 3.5.99.5). Catalysed by 2-aminomuconate deaminase: DVB37_23450.
* GTP <=> Guanosine 3'-diphosphate 5'-triphosphate. ATP + GTP <=> AMP + Guanosine 3'-diphosphate 5'-triphosphate (R00429, EC 2.7.6.5). Catalysed by GTP pyrophosphokinase: DVB37_05880; GTP diphosphokinase / guanosine-3',5'-bis(diphosphate) 3'-diphosphatase: DVB37_12750.
* Guanosine 3'-diphosphate 5'-triphosphate <=> Guanosine 3',5'-bis(diphosphate). Guanosine 3'-diphosphate 5'-triphosphate + H2O <=> Guanosine 3',5'-bis(diphosphate) + Orthophosphate (R03409, EC 3.6.1.11, 3.6.1.40). Catalysed by exopolyphosphatase / guanosine-5'-triphosphate,3'-diphosphate pyrophosphatase: ppx (DVB37_20980).
* Guanosine 3',5'-bis(diphosphate) <=> GDP. Guanosine 3',5'-bis(diphosphate) + H2O <=> GDP + Diphosphate (R00336, EC 3.1.7.2). Catalysed by GTP diphosphokinase / guanosine-3',5'-bis(diphosphate) 3'-diphosphatase: DVB37_12750.
* GDP <=> GTP. GTP + Pyruvate <=> GDP + Phosphoenolpyruvate (R00430, EC 2.7.1.40). Catalysed by pyruvate kinase: pyk.
* Xanthosine 5'-phosphate <=> Xanthosine. Xanthosine 5'-phosphate + H2O <=> Xanthosine + Orthophosphate (R02719, EC 3.1.3.5). Catalysed by 5'-nucleotidase: DVB37_25480; 5'/3'-nucleotidase: surE.
* dGTP <=> dGMP. dGTP + H2O <=> dGMP + Diphosphate (R01855, EC 3.6.1.-). Catalysed by XTP/dITP diphosphohydrolase: rdgB (DVB37_12835).
* dGTP <=> Deoxyguanosine. dGTP + H2O <=> Deoxyguanosine + Triphosphate (R01856, EC 3.1.5.1). Catalysed by dGTPase: DVB37_27510.
* Deoxyguanosine <=> dGMP. dGMP + H2O <=> Deoxyguanosine + Orthophosphate (R01968, EC 3.1.3.5). Catalysed by 5'-nucleotidase: DVB37_25480; 5'/3'-nucleotidase: surE.
* Dihydrofolate <=> Folate. Dihydrofolate + NAD+ <=> Folate + NADH + H+ (R02235, EC 1.5.1.3). Catalysed by dihydrofolate reductase: DVB37_24150.
* Folate <=> Tetrahydrofolate. Tetrahydrofolate + 2 NAD+ <=> Folate + 2 NADH + 2 H+ (R00937, EC 1.5.1.3). Catalysed by dihydrofolate reductase: DVB37_24150.
* Tetrahydrofolate <=> 10-Formyltetrahydrofolate. 10-Formyltetrahydrofolate + H2O <=> Formate + Tetrahydrofolate (R00944, EC 3.5.1.10). Catalysed by formyltetrahydrofolate deformylase: purU (DVB37_04125).
* Folinic acid <=> 5,10-Methenyltetrahydrofolate. ATP + Folinic acid + H+ <=> ADP + Orthophosphate + 5,10-Methenyltetrahydrofolate (R02301, EC 6.3.3.2). Catalysed by 5-formyltetrahydrofolate cyclo-ligase: DVB37_26825.
* Tetrahydrofolate <=> 10-Formyltetrahydrofolate. L-Methionyl-tRNA + 10-Formyltetrahydrofolate <=> Tetrahydrofolate + N-Formylmethionyl-tRNA (R03940, EC 2.1.2.9). Catalysed by methionyl-tRNA formyltransferase: DVB37_26360, DVB37_27190.
* Tetrahydrofolate <=> 5,10-Methenyltetrahydrofolate. 5'-Phosphoribosylglycinamide + 5,10-Methenyltetrahydrofolate + H2O <=> 5'-Phosphoribosyl-N-formylglycinamide + Tetrahydrofolate (R04326, EC 2.1.2.2). Catalysed by phosphoribosylglycinamide formyltransferase 1: DVB37_16510.
* Folate <=> Tetrahydrofolate. Tetrahydrofolate + 2 NADP+ <=> Folate + 2 NADPH + 2 H+ (R00940, EC 1.5.1.3). Catalysed by dihydrofolate reductase: DVB37_24150.
* Dihydrofolate <=> Folate. Dihydrofolate + NADP+ <=> Folate + NADPH + H+ (R02236, EC 1.5.1.3). Catalysed by dihydrofolate reductase: DVB37_24150.
* L-Methionine <=> Methanethiol. O-Acetyl-L-homoserine + Methanethiol <=> L-Methionine + Acetate (R00651, EC 2.5.1.49). Catalysed by O-acetylhomoserine (thiol)-lyase: DVB37_07875, DVB37_14580.
* Thiosulfate <=> Sulfite. Thiosulfate + Cyanide ion <=> Sulfite + Thiocyanate (R01931, EC 2.8.1.1). Catalysed by thiosulfate/3-mercaptopyruvate sulfurtransferase: DVB37_07205.
* P1,P4-Bis(5'-adenosyl)tetraphosphate <=> ADP. P1,P4-Bis(5'-adenosyl)tetraphosphate + H2O <=> 2 ADP (R00125, EC 3.6.1.41). Catalysed by bis(5'-nucleosyl)-tetraphosphatase (symmetrical): DVB37_02550, DVB37_13530.
* AMP <=> Adenine. AMP + H2O <=> Adenine + D-Ribose 5-phosphate (R00182, EC 3.2.2.4). Catalysed by AMP nucleosidase: DVB37_12785.
* AMP <=> Adenosine. ATP + Adenosine <=> ADP + AMP (R00185, EC 2.7.1.20). Catalysed by adenosine kinase: DVB37_02645.
* Adenosine <=> Adenine. Adenosine + Orthophosphate <=> Adenine + alpha-D-Ribose 1-phosphate (R01561, EC 2.4.2.1). Catalysed by purine-nucleoside/S-methyl-5'-thioadenosine phosphorylase / adenosine deaminase: pgeF.
* AMP <=> Adenine. AMP + Diphosphate <=> Adenine + 5-Phospho-alpha-D-ribose 1-diphosphate (R00190, EC 2.4.2.7). Catalysed by adenine phosphoribosyltransferase: DVB37_26435.
* 3',5'-Cyclic AMP <=> AMP. 3',5'-Cyclic AMP + H2O <=> AMP (R00191, EC 3.1.4.53). Catalysed by 3',5'-cyclic-AMP phosphodiesterase: DVB37_00630, DVB37_01005.
* dATP <=> dADP. dATP + Pyruvate <=> dADP + Phosphoenolpyruvate (R01138, EC 2.7.1.40). Catalysed by pyruvate kinase: pyk.
* dADP <=> dAMP. ATP + dAMP <=> ADP + dADP (R01547, EC 2.7.4.3). Catalysed by adenylate kinase: DVB37_16765.
* dAMP <=> Deoxyadenosine. dAMP + H2O <=> Deoxyadenosine + Orthophosphate (R02088, EC 3.1.3.5). Catalysed by 5'-nucleotidase: DVB37_25480; 5'/3'-nucleotidase: surE.
* Methanesulfonic acid <=> Sulfite. Methanesulfonic acid + Reduced FMN + Oxygen <=> FMN + Sulfite + H2O + Formaldehyde (R10206, EC 1.14.14.34, 1.14.14.5). Catalysed by FMN reductase: msuE (DVB37_11420).
* L-Methionine <=> Methanethiol. L-Methionine + H2O <=> Methanethiol + Ammonia + 2-Oxobutanoate (R00654, EC 4.4.1.11). Catalysed by methionine-gamma-lyase: DVB37_11645.
* L-Methionine <=> L-Methionine S-oxide. L-Methionine + Thioredoxin disulfide + H2O <=> L-Methionine S-oxide + Thioredoxin (R02025, EC 1.8.4.14). Catalysed by L-methionine (R)-S-oxide reductase: DVB37_27400.
* Cob(I)yrinate a,c diamide <=> Adenosyl cobyrinate a,c diamide. Cob(I)yrinate a,c diamide + ATP <=> Adenosyl cobyrinate a,c diamide + Triphosphate (R05220, EC 2.5.1.17). Catalysed by cob(I)alamin adenosyltransferase: DVB37_27095.
* 1-(5'-Phosphoribosyl)-5-amino-4-imidazolecarboxamide <=> 5-Amino-4-imidazolecarboxyamide. 1-(5'-Phosphoribosyl)-5-amino-4-imidazolecarboxamide + Diphosphate <=> 5-Amino-4-imidazolecarboxyamide + 5-Phospho-alpha-D-ribose 1-diphosphate (R04378, EC 2.4.2.7). Catalysed by adenine phosphoribosyltransferase: DVB37_26435.
* Hypoxanthine <=> Adenine. Adenine + H2O <=> Hypoxanthine + Ammonia (R01244, EC 3.5.4.2). Catalysed by adenine deaminase: DVB37_17270.
* Dimethylallyl diphosphate <=> tRNA containing 6-isopentenyladenosine. Dimethylallyl diphosphate + tRNA adenine <=> Diphosphate + tRNA containing 6-isopentenyladenosine (R01122, EC 2.5.1.75). Catalysed by tRNA dimethylallyltransferase: miaA (DVB37_04040).
* 3-Methyl-2-oxobutanoic acid <=> [Dihydrolipoyllysine-residue (2-methylpropanoyl)transferase] S-(2-methylpropanoyl)dihydrolipoyllysine. 3-Methyl-2-oxobutanoic acid + Enzyme N6-(lipoyl)lysine <=> [Dihydrolipoyllysine-residue (2-methylpropanoyl)transferase] S-(2-methylpropanoyl)dihydrolipoyllysine + CO2 (R01701, EC 1.2.4.4). Catalysed by 2-oxoisovalerate dehydrogenase E1 component subunit alpha: DVB37_09945; 2-oxoisovalerate dehydrogenase E1 component subunit beta: DVB37_09950; 2-oxoisovalerate dehydrogenase E1 component: DVB37_25530.
* 2-Oxobutanoate <=> 2-(alpha-Hydroxypropyl)thiamine diphosphate. 2-Oxobutanoate + Thiamin diphosphate <=> 2-(alpha-Hydroxypropyl)thiamine diphosphate + CO2 (R10996, EC 1.2.4.4). Catalysed by 2-oxoisovalerate dehydrogenase E1 component subunit alpha: DVB37_09945; 2-oxoisovalerate dehydrogenase E1 component subunit beta: DVB37_09950; 2-oxoisovalerate dehydrogenase E1 component: DVB37_25530.
* 2-(alpha-Hydroxypropyl)thiamine diphosphate <=> Enzyme N6-(S-propyldihydrolipoyl)lysine. 2-(alpha-Hydroxypropyl)thiamine diphosphate + Enzyme N6-(lipoyl)lysine <=> Enzyme N6-(S-propyldihydrolipoyl)lysine + Thiamin diphosphate (R10997, EC 1.2.4.4). Catalysed by 2-oxoisovalerate dehydrogenase E1 component subunit alpha: DVB37_09945; 2-oxoisovalerate dehydrogenase E1 component subunit beta: DVB37_09950; 2-oxoisovalerate dehydrogenase E1 component: DVB37_25530.
* (S)-3-Methyl-2-oxopentanoic acid <=> [Dihydrolipoyllysine-residue (2-methylpropanoyl)transferase] S-(2-methylbutanoyl)dihydrolipoyllysine. (S)-3-Methyl-2-oxopentanoic acid + Enzyme N6-(lipoyl)lysine <=> [Dihydrolipoyllysine-residue (2-methylpropanoyl)transferase] S-(2-methylbutanoyl)dihydrolipoyllysine + CO2 (R04225, EC 1.2.4.4). Catalysed by 2-oxoisovalerate dehydrogenase E1 component subunit alpha: DVB37_09945; 2-oxoisovalerate dehydrogenase E1 component subunit beta: DVB37_09950; 2-oxoisovalerate dehydrogenase E1 component: DVB37_25530.
* (S)-2-Methylbutanoyl-CoA <=> [Dihydrolipoyllysine-residue (2-methylpropanoyl)transferase] S-(2-methylbutanoyl)dihydrolipoyllysine. (S)-2-Methylbutanoyl-CoA + Enzyme N6-(dihydrolipoyl)lysine <=> CoA + [Dihydrolipoyllysine-residue (2-methylpropanoyl)transferase] S-(2-methylbutanoyl)dihydrolipoyllysine (R03174, EC 2.3.1.168). Catalysed by 2-oxoisovalerate dehydrogenase E2 component (dihydrolipoyl transacylase): DVB37_09955.
* D-Fructose 1-phosphate <=> Glycerone phosphate. D-Fructose 1-phosphate <=> Glycerone phosphate + D-Glyceraldehyde (R02568, EC 4.1.2.13). Catalysed by fructose-bisphosphate aldolase, class II: DVB37_21410.
* D-Mannose <=> D-Mannose 6-phosphate. Protein N(pi)-phospho-L-histidine + D-Mannose <=> Protein histidine + D-Mannose 6-phosphate (R02630, EC 2.7.1.191). Catalysed by mannose PTS system EIIA component: DVB37_09030.
* alpha-D-Glucose <=> beta-D-Glucose (R01602, EC 5.1.3.3). Catalysed by aldose 1-epimerase: DVB37_18700.
* CTP <=> CMP. CTP + H2O <=> CMP + Diphosphate (R00515, EC 3.6.1.-). Catalysed by nucleoside triphosphate pyrophosphatase: DVB37_08255.
* CMP <=> Cytidine. CMP + H2O <=> Cytidine + Orthophosphate (R00511, EC 3.1.3.5). Catalysed by 5'-nucleotidase: DVB37_25480; 5'/3'-nucleotidase: surE.
* Uracil <=> Cytosine. Cytosine + H2O <=> Uracil + Ammonia (R00974, EC 3.5.4.1). Catalysed by cytosine/creatinine deaminase: DVB37_00195.
* CDP <=> CMP. ATP + CMP <=> ADP + CDP (R00512, EC 2.7.4.25). Catalysed by CMP/dCMP kinase: DVB37_06805.
* dCTP <=> dUTP. dCTP + H2O <=> dUTP + Ammonia (R02325, EC 3.5.4.13). Catalysed by dCTP deaminase: DVB37_24265.
* dUDP <=> dUMP. ATP + dUMP <=> ADP + dUDP (R02098, EC 2.7.4.9). Catalysed by dTMP kinase: DVB37_10895.
* (S)-5-Amino-3-oxohexanoic acid <=> L-3-Aminobutyryl-CoA. (S)-5-Amino-3-oxohexanoic acid + Acetyl-CoA <=> L-3-Aminobutyryl-CoA + Acetoacetate (R10564, EC 2.3.1.247). Catalysed by 3-keto-5-aminohexanoate cleavage enzyme: DVB37_09670, DVB37_24805.
* D-Lysine <=> 6-Amino-2-oxohexanoate. D-Lysine + 2-Oxo acid <=> 6-Amino-2-oxohexanoate + D-Amino acid (R02851, EC 2.6.1.21). Catalysed by D-alanine transaminase: DVB37_27250.
* D-Serine <=> Pyruvate. D-Serine <=> Pyruvate + Ammonia (R00221, EC 4.3.1.18). Catalysed by D-serine dehydratase: DVB37_23315.
* L-Serine <=> Dehydroalanine. L-Serine <=> Dehydroalanine + H2O (R00590, EC 4.3.1.17). Catalysed by L-serine dehydratase: DVB37_07190.
* L-Serine <=> 5,10-Methylenetetrahydromethanopterin. L-Serine + 5,6,7,8-Tetrahydromethanopterin <=> 5,10-Methylenetetrahydromethanopterin + Glycine + H2O (R09099, EC 2.1.2.1). Catalysed by glycine hydroxymethyltransferase: DVB37_02840, DVB37_04620.
* N-Acetyl-D-glucosamine <=> N-Acetyl-alpha-D-glucosamine 1-phosphate. N-Acetyl-D-glucosamine + ATP <=> N-Acetyl-alpha-D-glucosamine 1-phosphate + ADP (R08968, EC 2.7.1.162, 2.7.1.-). Catalysed by N-acetylmuramate 1-kinase: DVB37_03820.
* Chitobiose <=> N-Acetyl-D-glucosamine. Chitobiose + H2O <=> 2 N-Acetyl-D-glucosamine (R00022, EC 3.2.1.52). Catalysed by beta-N-acetylhexosaminidase: DVB37_17635.
* Uroporphyrinogen I <=> Coproporphyrinogen I. Uroporphyrinogen I <=> Coproporphyrinogen I + 4 CO2 (R04972, EC 4.1.1.37). Catalysed by uroporphyrinogen decarboxylase: DVB37_01795.
* Heme <=> Heme O. Heme + H2O + trans,trans-Farnesyl diphosphate <=> Heme O + Diphosphate (R07411, EC 2.5.1.141). Catalysed by heme o synthase: DVB37_01060.
* Heme O <=> Heme A. Heme O + H2O + 2 Acceptor <=> Heme A + 2 Reduced acceptor (R07412, EC 1.17.99.9). Catalysed by heme a synthase: DVB37_01055.
* Hydroxyproline <=> L-1-Pyrroline-3-hydroxy-5-carboxylate. Hydroxyproline + NAD+ <=> L-1-Pyrroline-3-hydroxy-5-carboxylate + NADH + H+ (R03291, EC 1.5.1.2). Catalysed by pyrroline-5-carboxylate reductase: DVB37_12970, DVB37_25275.
* Hydroxyproline <=> L-1-Pyrroline-3-hydroxy-5-carboxylate. Hydroxyproline + NADP+ <=> L-1-Pyrroline-3-hydroxy-5-carboxylate + NADPH + H+ (R03293, EC 1.5.1.2). Catalysed by pyrroline-5-carboxylate reductase: DVB37_12970, DVB37_25275.
* L-Proline <=> D-Proline (R01255, EC 5.1.1.4). Catalysed by proline racemase: DVB37_20295.
* alpha-D-Ribose 1-phosphate <=> D-Ribose 5-phosphate (R01057, EC 5.4.2.2). Catalysed by phosphomannomutase / phosphoglucomutase: DVB37_18125, DVB37_24075.
* UMP <=> UTP. UTP + H2O <=> UMP + Diphosphate (R00662, EC 3.6.1.-). Catalysed by nucleoside triphosphate pyrophosphatase: DVB37_08255; UTP pyrophosphatase: DVB37_10695.
* UMP <=> Uridine. UMP + H2O <=> Uridine + Orthophosphate (R00963, EC 3.1.3.5). Catalysed by 5'-nucleotidase: DVB37_25480; 5'/3'-nucleotidase: surE.
* UMP <=> Uracil. UMP + Diphosphate <=> Uracil + 5-Phospho-alpha-D-ribose 1-diphosphate (R00966, EC 2.4.2.9). Catalysed by uracil phosphoribosyltransferase: DVB37_21710.
* Thiamin diphosphate <=> Thiamin monophosphate. Thiamin diphosphate + H2O <=> Thiamin monophosphate + Orthophosphate (R00615, EC 3.6.1.-). Catalysed by ribosome biogenesis GTPase / thiamine phosphate phosphatase: rsgA.
* Thiamin diphosphate <=> Thiamin triphosphate. Thiamin diphosphate + ADP <=> Thiamin triphosphate + AMP (R11319, EC 2.7.4.3). Catalysed by adenylate kinase: DVB37_16765.
* 1-Phosphatidyl-D-myo-inositol <=> Inositol 1-phosphate. 1-Phosphatidyl-D-myo-inositol + H2O <=> Inositol 1-phosphate + 1,2-Diacyl-sn-glycerol (R03332, EC 3.1.4.3). Catalysed by phospholipase C: DVB37_05795, DVB37_08110, DVB37_10080, DVB37_23860.
* Inositol 1-phosphate <=> myo-Inositol. Inositol 1-phosphate + H2O <=> myo-Inositol + Orthophosphate (R01185, EC 3.1.3.25). Catalysed by myo-inositol-1(or 4)-monophosphatase: DVB37_03520, DVB37_18490.
* 4-Hydroxybenzoate <=> 4-Hydroxybenzaldehyde. 4-Hydroxybenzaldehyde + NAD+ + H2O <=> 4-Hydroxybenzoate + NADH + H+ (R01293, EC 1.2.1.28). Catalysed by benzaldehyde dehydrogenase (NAD): DVB37_19970.
* 4-Hydroxybenzoate <=> 3,4-Dihydroxybenzoate. 4-Hydroxybenzoate + Oxygen + NADPH + H+ <=> 3,4-Dihydroxybenzoate + NADP+ + H2O (R01298, EC 1.14.13.2). Catalysed by p-hydroxybenzoate 3-monooxygenase: DVB37_19965.
* 2-Polyprenyl-6-methoxyphenol <=> 2-Polyprenyl-6-methoxy-1,4-benzoquinone. 2-Polyprenyl-6-methoxyphenol + Oxygen <=> 2-Polyprenyl-6-methoxy-1,4-benzoquinone + H2O (R08773, EC 1.14.13.-). Catalysed by 2-octaprenyl-6-methoxyphenol hydroxylase: DVB37_04450.
* 2-Polyprenyl-6-methoxy-1,4-benzoquinone <=> 2-Polyprenyl-3-methyl-6-methoxy-1,4-benzoquinone. 2-Polyprenyl-6-methoxy-1,4-benzoquinone + S-Adenosyl-L-methionine <=> 2-Polyprenyl-3-methyl-6-methoxy-1,4-benzoquinone + S-Adenosyl-L-homocysteine (R08774). Catalysed by demethylmenaquinone methyltransferase / 2-methoxy-6-polyprenyl-1,4-benzoquinol methylase: ubiE.
* 2-Polyprenyl-3-methyl-6-methoxy-1,4-benzoquinone <=> 2-Polyprenyl-3-methyl-5-hydroxy-6-methoxy-1,4-benzoquinone. 2-Polyprenyl-3-methyl-6-methoxy-1,4-benzoquinone + Reduced acceptor + Oxygen <=> 2-Polyprenyl-3-methyl-5-hydroxy-6-methoxy-1,4-benzoquinone + Acceptor + H2O (R08775, EC 1.14.13.-). Catalysed by 3-demethoxyubiquinol 3-hydroxylase: coq7.
* Links Ubiquinol and Ubiquinone. 2 Ubiquinol + Oxygen + 4 H+ <=> 2 Ubiquinone + 2 H2O + 4 H+ (R11325, EC 7.1.1.7). Catalysed by cytochrome bd ubiquinol oxidase subunit I: DVB37_04380, DVB37_26460; cytochrome bd ubiquinol oxidase subunit II: DVB37_04385, cydB (DVB37_24380), cydB (DVB37_26455).
* Links Ubiquinol and Ubiquinone. 2 Ubiquinol + Oxygen + 8 H+ <=> 2 Ubiquinone + 2 H2O + 8 H+ (R11335, EC 7.1.1.3). Catalysed by cytochrome o ubiquinol oxidase subunit II: cyoA (DVB37_22255), cyoA (DVB37_22615); cytochrome o ubiquinol oxidase subunit I: cyoB (DVB37_22260), cyoB (DVB37_22620).
* meso-2,6-Diaminoheptanedioate <=> UDP-N-acetylmuramoyl-L-alanyl-gamma-D-glutamyl-meso-2,6-diaminopimelate. ATP + UDP-N-acetylmuramoyl-L-alanyl-D-glutamate + meso-2,6-Diaminoheptanedioate <=> ADP + Orthophosphate + UDP-N-acetylmuramoyl-L-alanyl-gamma-D-glutamyl-meso-2,6-diaminopimelate (R02788, EC 6.3.2.13). Catalysed by MurE/MurF fusion protein: murF (DVB37_03380).
* UDP-N-acetylmuramoyl-L-alanyl-gamma-D-glutamyl-meso-2,6-diaminopimelate <=> UDP-N-acetylmuramoyl-L-alanyl-D-glutamyl-6-carboxy-L-lysyl-D-alanyl-D-alanine. ATP + UDP-N-acetylmuramoyl-L-alanyl-gamma-D-glutamyl-meso-2,6-diaminopimelate + D-Alanyl-D-alanine <=> ADP + Orthophosphate + UDP-N-acetylmuramoyl-L-alanyl-D-glutamyl-6-carboxy-L-lysyl-D-alanyl-D-alanine (R04617, EC 6.3.2.10). Catalysed by MurE/MurF fusion protein: murF.
